C5-branched dibasic acid metabolism in Mus musculus
Subsystem of Astrocyte with PAP GSMM (SchroederLabWSU/ecMMU1868-TPS), a genome-scale metabolic model of Mus musculus. It holds 12 reactions and 3 genes.

reaction | equation | compartment | EC | gene rule | PMID
CITMCOAHm: L-Citramalyl-CoA hydro-lyase, mitochondrial | Water [mitochondrion] + Itaconyl Coenzyme A [mitochondrion] + 0.915963 prot_standard [cytoplasm] → (3S)-Citramalyl Coenzyme A [mitochondrion] | several | 4.2.1.56 | - | -
CITMCOAHm_REV: L-Citramalyl-CoA hydro-lyase, mitochondrial (reversible) | (3S)-Citramalyl Coenzyme A [mitochondrion] + 0.915963 prot_standard [cytoplasm] → Water [mitochondrion] + Itaconyl Coenzyme A [mitochondrion] | several | 4.2.1.56 | - | -
ITCOAL1m_REV: Itaconate--CoA ligase (GDP-forming), mitochondrial (reversible) | Guanosine-5'-Diphosphate [mitochondrion] + Itaconyl Coenzyme A [mitochondrion] + Orthophosphate [mitochondrion] + 0.242562 prot_C6EQH3 [cytoplasm] + 0.195834 prot_Q9WUM5 [cytoplasm] → Coenzyme A [mitochondrion] + Guanosine-5'-Triphosphate [mitochondrion] + Itaconic Acid [mitochondrion] | several | 6.2.1.4 | Suclg1 and Suclg2 | -
ITCOAL1m: Itaconate--CoA ligase (GDP-forming), mitochondrial | Coenzyme A [mitochondrion] + Guanosine-5'-Triphosphate [mitochondrion] + Itaconic Acid [mitochondrion] + 0.127094 prot_C6EQH3 [cytoplasm] + 0.10261 prot_Q9WUM5 [cytoplasm] → Guanosine-5'-Diphosphate [mitochondrion] + Itaconyl Coenzyme A [mitochondrion] + Orthophosphate [mitochondrion] | several | 6.2.1.4 | Suclg1 and Suclg2 | -
MECOAS1m_REV: Mesaconate--CoA ligase (GDP-forming) (reversible) | Guanosine-5'-Diphosphate [mitochondrion] + Mesaconyl Coenzyme A [mitochondrion] + Orthophosphate [mitochondrion] + 0.242562 prot_C6EQH3 [cytoplasm] + 0.195834 prot_Q9WUM5 [cytoplasm] → Coenzyme A [mitochondrion] + Guanosine-5'-Triphosphate [mitochondrion] + Mesaconate [mitochondrion] | several | - | Suclg1 and Suclg2 | -
MECOAS1m: Mesaconate--CoA ligase (GDP-forming) | Coenzyme A [mitochondrion] + Guanosine-5'-Triphosphate [mitochondrion] + Mesaconate [mitochondrion] + 0.00349754 prot_C6EQH3 [cytoplasm] + 0.00282376 prot_Q9WUM5 [cytoplasm] → Guanosine-5'-Diphosphate [mitochondrion] + Mesaconyl Coenzyme A [mitochondrion] + Orthophosphate [mitochondrion] | several | - | Suclg1 and Suclg2 | -
MESCOALm: Mesaconyl-CoA pyruvate-lyase | Water [mitochondrion] + Mesaconyl Coenzyme A [mitochondrion] + 0.915963 prot_standard [cytoplasm] → Acetyl Coenzyme A [mitochondrion] + Pyruvate [mitochondrion] | several | - | - | -
MGACONm_REV: Methylglutaconase, mitochondrial (reversible) | Water [mitochondrion] + Mesaconyl Coenzyme A [mitochondrion] + 0.915963 prot_standard [cytoplasm] → (3S)-Citramalyl Coenzyme A [mitochondrion] | several | - | - | -
CITMCOALm: L-Citramalyl-CoA pyruvate-lyase | (3S)-Citramalyl Coenzyme A [mitochondrion] + 0.915963 prot_standard [cytoplasm] → Acetyl Coenzyme A [mitochondrion] + Pyruvate [mitochondrion] | several | 4.1.3.25 | - | -
MGACONm: Methylglutaconase, mitochondrial | (3S)-Citramalyl Coenzyme A [mitochondrion] + 0.915963 prot_standard [cytoplasm] → Water [mitochondrion] + Mesaconyl Coenzyme A [mitochondrion] | several | - | - | -
MECOALm: Mesaconate--CoA ligase (ADP-forming), mitochondrial | Adenosine Triphosphate [mitochondrion] + Coenzyme A [mitochondrion] + Mesaconate [mitochondrion] + 0.0105268 prot_Q9CTE2 [cytoplasm] + 0.0358681 prot_Q9WUM5 [cytoplasm] → Adenosine Diphosphate [mitochondrion] + Mesaconyl Coenzyme A [mitochondrion] + Orthophosphate [mitochondrion] | several | - | Suclg1 and Sucla2 | -
ITCOALm: Itaconate  CoA ligase  ADP forming   mitochondrial | Adenosine Triphosphate [mitochondrion] + Coenzyme A [mitochondrion] + Itaconic Acid [mitochondrion] + 0.0105268 prot_Q9CTE2 [cytoplasm] + 0.0358681 prot_Q9WUM5 [cytoplasm] → Adenosine Diphosphate [mitochondrion] + Itaconyl Coenzyme A [mitochondrion] + Orthophosphate [mitochondrion] | several | 6.2.1.5 | Suclg1 and Sucla2 | -